Cardiolipin Biosynthesis CL(16:0/20:3(11Z,14Z,17Z)/20:2(11Z,14Z)/14:0) (SMP0281614)

Organism: Mus musculus
Category: Metabolite Pathway / Metabolic

Reactions among these elements:
1. Dihydroxyacetone phosphate + NADH => Glycerol 3-phosphate + NAD; catalysed by Glycerol-3-phosphate dehydrogenase [NAD(+)], cytoplasmic (Gpd1)

Proteins:
Glycerol-3-phosphate dehydrogenase [NAD(+)], cytoplasmic (Gpd1, P13707); Glycerol-3-phosphate dehydrogenase [NAD(+)], cytoplasmic (Gpd1, Q5DTS5); 1-Acyl-sn-glycerol-3-phosphate acyltransferase epsilon (Agpat5, Q9D1E8); 1-acyl-sn-glycerol-3-phosphate acyltransferase epsilon (Agpat5, Q8CGN6); Phosphatidate cytidylyltransferase 2 (Cds2, Q99L43); Phosphatidate cytidylyltransferase 2 (Cds2, Q6NSU1); CDP-diacylglycerol--glycerol-3-phosphate 3-phosphatidyltransferase, mitochondrial (Pgs1, Q8BHF7); CDP-diacylglycerol--glycerol-3-phosphate 3-phosphatidyltransferase, mitochondrial (Pgs1, Q8R4R7); Phosphatidylglycerophosphatase and protein-tyrosine phosphatase 1 (Ptpmt1, Q66GT5); Phosphatidylglycerophosphatase and protein-tyrosine phosphatase 1 (Ptpmt1, Q9D622); Glycerol-3-phosphate acyltransferase; Cardiolipin synthase

Genes in the diagram:
Gpam, Crls1

Metabolites:
Coenzyme A; Cytidine monophosphate; Cytidine triphosphate; Dihydroxyacetone phosphate; Eicosatrienoyl-CoA; Glycerol 3-phosphate; Hydrogen Ion; LysoPA(16:0/0:0); NAD; NADH; PG(16:0/16:0); Phosphate; Pyrophosphate; Water

Description:
Cardiolipin (CL) is an important component of the inner mitochondrial membrane where it constitutes about 20% of the total lipid composition. It is essential for the optimal function of numerous enzymes that are involved in mitochondrial energy metabolism (Wikipedia). Cardiolipin biosynthesis occurs mainly in the mitochondria, but there also exists an alternative synthesis route for CDP-diacylglycerol that takes place in the endoplasmic reticulum. This second route may supplement this pathway. All membrane-localized enzymes are coloured dark green in the image. First, dihydroxyacetone phosphate (or glycerone phosphate) from glycolysis is used by the cytosolic enzyme glycerol-3-phosphate dehydrogenase [NAD(+)] to synthesize sn-glycerol 3-phosphate. Second, the mitochondrial outer membrane enzyme glycerol-3-phosphate acyltransferase esterifies an acyl-group to the sn-1 position of sn-glycerol 3-phosphate to form 1-acyl-sn-glycerol 3-phosphate (lysophosphatidic acid or LPA). Third, the enzyme 1-acyl-sn-glycerol-3-phosphate acyltransferase converts LPA into phosphatidic acid (PA or 1,2-diacyl-sn-glycerol 3-phosphate) by esterifying an acyl-group to the sn-2 position of the glycerol backbone. PA is then transferred to the inner mitochondrial membrane to continue cardiolipin synthesis. Fourth, magnesium-dependent phosphatidate cytidylyltransferase catalyzes the conversion of PA into CDP-diacylglycerol. Fifth, CDP-diacylglycerol--glycerol-3-phosphate 3-phosphatidyltransferase synthesizes phosphatidylglycerophosphate (PGP). Sixth, phosphatidylglycerophosphatase and protein-tyrosine phosphatase dephosphorylates PGP to form phosphatidylglycerol (PG). Last, cardiolipin synthase catalyzes the synthesis of cardiolipin by transferring a phosphatidyl group from a second CDP-diacylglycerol to PG. It requires a divalent metal cation cofactor.

References:
PMID 3027100, PMID 3755721, PMID 3015943, PMID 1721057, PMID 16682971, PMID 16141072